Pathway: Tryptophan metabolism - Escherichia coli P12b
KEGG pathway elp00380
Organism: Escherichia coli P12b (Prokaryotes > Bacteria > Enterobacteria > Escherichia)
Projected from a reference pathway through KEGG orthologs, so not all of it need apply to this organism.
Class: Metabolism > Amino acid metabolism

Reactions
- L-Tryptophan => Indole. L-Tryptophan + H2O <=> Indole + Pyruvate + Ammonia (R00673, EC 4.1.99.1). Catalysed by tryptophanase: tnaA (P12B_c3843).
- 3-Hydroxyanthranilate => Cinnavalininate. 2 3-Hydroxyanthranilate + 4 Oxygen <=> Cinnavalininate + 2 Superoxide + 2 Hydrogen peroxide + 2 H+ (R02670, EC 1.11.1.21, 1.11.1.6). Catalysed by catalase: katE (P12B_c1351); catalase-peroxidase: katG (P12B_c4063).
- 2-Oxoadipate => Glutaryl-CoA. 2-Oxoadipate + CoA + NAD+ <=> Glutaryl-CoA + CO2 + NADH + H+ (R01933, EC 1.2.1.-). Catalysed by dihydrolipoyl dehydrogenase: lpdA (P12B_c0105); 2-oxoglutarate dehydrogenase E2 component (dihydrolipoamide succinyltransferase): sucB (P12B_c0697).
- Crotonoyl-CoA => (S)-3-Hydroxybutanoyl-CoA. (S)-3-Hydroxybutanoyl-CoA <=> Crotonoyl-CoA + H2O (R03026, EC 4.2.1.17). Catalysed by enoyl-CoA hydratase: paaF (P12B_c1733); 3-hydroxyacyl-CoA dehydrogenase / enoyl-CoA hydratase / 3-hydroxybutyryl-CoA epimerase: fadJ (P12B_c2434); 3-hydroxyacyl-CoA dehydrogenase / enoyl-CoA hydratase / 3-hydroxybutyryl-CoA epimerase / enoyl-CoA isomerase: fadB (P12B_c3968).
- (S)-3-Hydroxybutanoyl-CoA => Acetoacetyl-CoA. (S)-3-Hydroxybutanoyl-CoA + NAD+ <=> Acetoacetyl-CoA + NADH + H+ (R01975, EC 1.1.1.35). Catalysed by 3-hydroxyacyl-CoA dehydrogenase / enoyl-CoA hydratase / 3-hydroxybutyryl-CoA epimerase: fadJ; 3-hydroxyacyl-CoA dehydrogenase / enoyl-CoA hydratase / 3-hydroxybutyryl-CoA epimerase / enoyl-CoA isomerase: fadB.
- Acetoacetyl-CoA => Acetyl-CoA. 2 Acetyl-CoA <=> CoA + Acetoacetyl-CoA (R00238, EC 2.3.1.9). Catalysed by acetyl-CoA C-acetyltransferase: yqeF (P12B_c2936), atoB (P12B_c2317).
